One subsystem of SRR9275333.asm1 (Gibbons-Lab/2021_microbiome_course_data), a genome-scale metabolic model of an organism or community that the file does not name: 5 reactions.
The model file names no subsystems; reactions are grouped by the subsystem or pathway that their identifiers have in BiGG, VMH, KEGG or MetaCyc, so a group may be only a fragment of its pathway.

reaction | equation | compartment | EC | gene rule | PMID
Acetamide transport, extracellular | Acetamide [extracellular space] => Acetamide [cytosol] | several | - | - | -
Release of biotin across the basolatral membrane | Biotin [cytosol] <=> Biotin [extracellular space] | several | - | - | -
DHPt | 4,5-dihydroxy-2,3-pentanedione [cytosol] => 4,5-dihydroxy-2,3-pentanedione [extracellular space] | several | - | - | -
IBTOLt | Isobutanol [cytosol] => Isobutanol [extracellular space] | several | - | - | -
Thiamine transprot (passive - red blood cell) | Thiamin [extracellular space] <=> Thiamin [cytosol] | several | - | - | -

Subsystem: Transport of unknown mechanism